Catabolism of salicylate esters (SalDE Operon activation) (SMP0538948)

Organism: Neisseria mucosa ATCC 25996
Category: Metabolite Pathway / Metabolic
Propagated by homology from SMP0290494

Description:
The salDE operon in Acinetobacter sp. strain ADP1 plays a critical role in the catabolism of ethyl salicylate, enabling the bacterium to utilize this aromatic ester as a carbon source. The operon is induced by the presence of ethyl salicylate through the action of the Arer protein, an aromatic-responsive transcriptional regulator. When ethyl salicylate is present in the environment, it binds to Arer, causing a conformational change that allows Arer to activate the transcription of the salDE operon. The operon encodes two key proteins: SalD, a transporter responsible for the uptake of ethyl salicylate into the cell, and SalE, an esterase that hydrolyzes ethyl salicylate into salicylate and ethanol. The salicylate produced by SalE serves as a critical inducer for the salAR operon, which encodes enzymes that further metabolize salicylate into catechol and ultimately feeding into the TCA cycle for energy production. Thus, the salDE operon acts as a crucial link between the transport and initial breakdown of ethyl salicylate and the activation of downstream metabolic pathways, enabling the bacterium to efficiently degrade and utilize this aromatic compound. The regulatory role of Arer ensures that the operon is expressed only when ethyl salicylate is available, optimizing the cell's metabolic response to environmental conditions.